One subsystem of Lactobacillus kimchiensis strain DSM 24716 (Tjmoutinho/Lactobacillus), a genome-scale metabolic model of Companilactobacillus kimchiensis: 3 reactions and 2 genes.
The model file names no subsystems; reactions are grouped by the subsystem or pathway that their identifiers have in BiGG, VMH, KEGG or MetaCyc, so a group may be only a fragment of its pathway.

- H2O + NADP + 5-(2'-Formylethyl)-4,6-dihydroxypicolinate <=> NADPH + 2 H+ + 5-(2'-Carboxyethyl)-4,6-dihydroxypicolinate in the cytosol. rxn03366 (EC 1.2.1.-), encoded by 993692_._3_._peg_._2345.
- H2O + NAD + 5-(2'-Formylethyl)-4,6-dihydroxypicolinate <=> NADH + 2 H+ + 5-(2'-Carboxyethyl)-4,6-dihydroxypicolinate in the cytosol. rxn03365 (EC 1.2.1.-), encoded by 993692_._3_._peg_._2345.
- NAD + CoA + H+ + 2-Oxoadipate <=> NADH + CO2 + Glutaryl-CoA in the cytosol. 2-oxoadipate dehydrogenase complex (EC 1.2.4.2, 1.8.1.4, 2.3.1.61), encoded by 993692_._3_._peg_._1247.

Genes: 993692_._3_._peg_._2345, 993692_._3_._peg_._1247

Subsystem: Tryptophan metabolism